Primary bile acid biosynthesis in Gardnerella vaginalis
Subsystem of 2702.154 (emmamglass/bacterialvaginosis_interactions), a genome-scale metabolic model of Gardnerella vaginalis. It holds 4 reactions and 1 gene.
The model file names no subsystems; reactions are grouped by the subsystem or pathway that their identifiers have in BiGG, VMH, KEGG or MetaCyc, so a group may be only a fragment of its pathway.
Gene identifiers with a prefix, such as metg:HT051_02635, appear to be sequence matches in KEGG and can belong to other species.

reaction | equation | compartment | EC | gene rule | PMID
rxn02795_c: Glycochenodeoxycholate amidohydrolase | Glycochenodeoxycholate + H2O ⇌ Chenodiol + Glycine | cytosol | 3.5.1.24 | metg:HT051_02635 | -
rxn04068_c: Glycocholate amidohydrolase | Glycocholate + H2O ⇌ Cholate + Glycine | cytosol | 3.5.1.24 | metg:HT051_02635 | -
rxn02015_c: Taurocholate amidohydrolase | Taurocholate + H2O ⇌ Taurine + Cholate | cytosol | 3.5.1.24 | metg:HT051_02635 | -
rxn02796_c: chenodeoxycholoyltaurine amidohydrolase | Taurochenodeoxycholate + H2O ⇌ Taurine + Chenodiol | cytosol | 3.5.1.24, 3.5.1.74 | metg:HT051_02635 | -